Terpenoid backbone biosynthesis in Clostridiales bacterium UBA643 (metagenomic species pangenome msp_1293)
Subsystem of Gut microbiome atlas model msp_1293, a genome-scale metabolic model of Clostridiales bacterium UBA643 (metagenomic species pangenome msp_1293). It holds 13 reactions.
The model file names no subsystems; reactions are grouped by the subsystem or pathway that their identifiers have in BiGG, VMH, KEGG or MetaCyc, so a group may be only a fragment of its pathway.

- 2 NAD + CoA + Mevalonic acid <=> 2 NADH + 2 H+ + HMG-CoA in the cytosol. (R)-Mevalonate:NAD+ oxidoreductase (CoA-acetylating) (EC 1.1.1.88), no gene assigned.
- ATP + 5-phosphomevalonate <=> ADP + 5-diphosphomevalonate in the cytosol. ATP:(R)-5-phosphomevalonate phosphotransferase (EC 2.7.4.2), no gene assigned.
- ATP + 5-diphosphomevalonate => ADP + Phosphate + CO2 + Isopentenyldiphosphate in the cytosol. ATP:(R)-5-diphosphomevalonate carboxy-lyase (dehydrating) (EC 4.1.1.33), no gene assigned.
- Isopentenyldiphosphate <=> DMAPP in the cytosol. Isopentenyl-diphosphate delta3-delta2-isomerase (EC 5.3.3.2), no gene assigned.
- Isopentenyldiphosphate + DMAPP => PPi + Geranyldiphosphate in the cytosol. Dimethylallyl-diphosphate:isopentenyl-diphosphate (EC 2.5.1.1, 2.5.1.10, 2.5.1.29), no gene assigned.
- Isopentenyldiphosphate + Geranyldiphosphate => PPi + Farnesyldiphosphate in the cytosol. Geranyl-diphosphate:isopentenyl-diphosphate geranyltrans-transferase (EC 2.5.1.1, 2.5.1.10, 2.5.1.29), no gene assigned.
- Isopentenyldiphosphate + Farnesyldiphosphate => PPi + Geranylgeranyl diphosphate in the cytosol. trans,trans-Farnesyl-diphosphate:isopentenyl-diphosphate (EC 2.5.1.29), no gene assigned.
- 7 Isopentenyldiphosphate + Farnesyldiphosphate => 7 PPi + all trans Decaprenyl diphosphate in the cytosol. decaprenyl synthase (EC 2.5.1.91), no gene assigned.
- CTP + 2-C-methyl-D-erythritol4-phosphate <=> PPi + 4--cytidine5-diphospho-2-C-methyl-D-erythritol in the cytosol. CTP: 2-C-Methyl-D-erythritol 4-phosphate cytidylyltransferase (EC 2.7.7.60), no gene assigned.
- ATP + 4--cytidine5-diphospho-2-C-methyl-D-erythritol <=> ADP + 2-phospho-4--cytidine5-diphospho-2-C-methyl-D-erythritol in the cytosol. ATP: 4-(Cytidine 5'-diphospho)-2-C-methyl-D-erythritol (EC 2.7.1.148), no gene assigned.
- NADP + 2-C-methyl-D-erythritol4-phosphate <=> NADPH + H+ + 1-deoxy-D-xylulose5-phosphate in the cytosol. 1-Deoxy-D-xylulose-5-phosphate isomeroreductase (EC 1.1.1.267), no gene assigned.
- NADPH + H+ + 1-Hydroxy-2-methyl-2-butenyl 4-diphosphate => H2O + NADP + Isopentenyldiphosphate in the cytosol. isopentenyl-diphosphate:NAD(P)+ oxidoreductase (EC 1.17.1.2), no gene assigned.
- NADH + H+ + 1-Hydroxy-2-methyl-2-butenyl 4-diphosphate => H2O + NAD + DMAPP in the cytosol. 1-hydroxy-2-methyl-2-(E)-butenyl 4-diphosphate reductase (dmpp) (EC 1.17.1.2), no gene assigned.